# Penicillin and cephalosporin biosynthesis - Mycobacterium tuberculosis Beijing/NITR203
KEGG pathway mtj00311
Organism: Mycobacterium tuberculosis Beijing/NITR203 (Prokaryotes > Bacteria > Actinomycetota > Mycobacterium)
Derived from the reference map by orthology, which does not show that the pathway is active here.
Class: Metabolism > Biosynthesis of other secondary metabolites

[Reactions]
  Cephalosporin C => (7R)-7-(5-Carboxy-5-oxopentanoyl)aminocephalosporinate. Cephalosporin C + H2O + Oxygen <=> (7R)-7-(5-Carboxy-5-oxopentanoyl)aminocephalosporinate + Ammonia + Hydrogen peroxide (R07400, EC 1.4.3.3). Catalysed by D-amino-acid oxidase: J112_10150.
  Penicillin => Penicilloic acid. Penicillin + H2O <=> Penicilloic acid (R06363, EC 3.5.2.6). Catalysed by beta-lactamase class A: J112_11065.
